MEint11576 (celawson87/reverseEcology): Tryptophan metabolism
Organism: an organism or community that the file does not name
3 reactions and 3 genes.
The model file names no subsystems; reactions are grouped by the subsystem or pathway that their identifiers have in BiGG, VMH, KEGG or MetaCyc, so a group may be only a fragment of its pathway.

- H2O + Indole-3-acetamide → NH3 + Indoleacetate in the cytosol. Indole-3-acetamide amidohydrolase (EC 3.5.1.4), encoded by MEint11576_CDS_2420.
- H2O + 3-Hydroxy-L-kynurenine → L-Alanine + H+ + 3-Hydroxyanthranilate in the cytosol. 3-Hydroxy-L-kynurenine hydrolase (EC 3.7.1.3), encoded by MEint11576_CDS_2580.
- O2 + L-Tryptophan → N-Formylkynurenine in the cytosol. L-tryptophan:oxygen 2,3-oxidoreductase (decyclizing) (EC 1.13.11.11, 1.13.11.52), encoded by MEint11576_CDS_2581.

Genes: MEint11576_CDS_2420, MEint11576_CDS_2580, MEint11576_CDS_2581